Glycine and Serine Metabolism in an organism or community that the file does not name
Subsystem of bg11-EX_photon_e:127.48-EX_fe2_e:6.61eminus05-EX_fe3_e:6.02eminus05-deletion_IsiA_28h_mv_30Context_Model (extrevaro/e-merlin), a genome-scale metabolic model of an organism or community that the file does not name. It holds 3 reactions and 3 genes.
The model file names no subsystems; reactions are grouped by the subsystem or pathway that their identifiers have in BiGG, VMH, KEGG or MetaCyc, so a group may be only a fragment of its pathway.

1. Glycine hydroxymethyltransferase, reversible, EC 2.1.2.1
   5,6,7,8-Tetrahydrofolate + L-Serine ⇌ H2O + Glycine + 5,10-Methylenetetrahydrofolate  (cytosol)
   Genes: SGL_RS04690

2. Alanine glyoxylate aminotransferase  irreversible, EC 2.6.1.44
   L-Alanine + Glyoxylate ⇌ Pyruvate + Glycine  (cytosol)
   Genes: SGL_RS11200

3. Homoserine dehydrogenase  NADH   irreversible, EC 1.1.1.3
   H+ + Nicotinamide adenine dinucleotide - reduced + L-Aspartate 4-semialdehyde ⇌ Nicotinamide adenine dinucleotide + L-Homoserine  (cytosol)
   Genes: SGL_RS14120